One subsystem of Lactobacillus rhamnosus strain Lrh1 (Tjmoutinho/Lactobacillus), a genome-scale metabolic model of Lacticaseibacillus rhamnosus: 8 reactions and 15 genes.
The model file names no subsystems; reactions are grouped by the subsystem or pathway that their identifiers have in BiGG, VMH, KEGG or MetaCyc, so a group may be only a fragment of its pathway.

- Glucose-1-phosphate + TTP <-> PPi + dTDPglucose in the cytosol. dTTP:alpha-D-glucose-1-phosphate thymidylyltransferase (EC 2.7.7.24), encoded by 47715_._149_._peg_._395 or 47715_._149_._peg_._396 or 47715_._149_._peg_._663.
- dTDPglucose -> H2O + dTDP-4-oxo-6-deoxy-D-glucose in the cytosol. dTDPglucose 4,6-hydro-lyase (EC 4.2.1.46), encoded by 47715_._149_._peg_._2219 or 47715_._149_._peg_._889.
- dTDP-4-oxo-6-deoxy-D-glucose <-> dTDP-4-oxo-L-rhamnose in the cytosol. dTDP-4-dehydro-6-deoxy-D-glucose 3,5-epimerase (EC 5.1.3.13), encoded by 47715_._149_._peg_._2218 or 47715_._149_._peg_._397 or 47715_._149_._peg_._662 or 47715_._149_._peg_._751 or 47715_._149_._peg_._888.
- NADP + dTDP-rhamnose <-> NADPH + H+ + dTDP-4-oxo-L-rhamnose in the cytosol. dTDP-6-deoxy-L-mannose:NADP+ 4-oxidoreductase (EC 1.1.1.133), encoded by 47715_._149_._peg_._2220 or 47715_._149_._peg_._2220.
- H2O + Inositol 3-phosphate -> Phosphate + L-Inositol in the cytosol. 1D-myo-Inositol 3-phosphate phosphohydrolase (EC 3.1.3.25), encoded by 47715_._149_._peg_._1360.
- NAD + L-Inositol <-> NADH + H+ + 2-Inosose in the cytosol. myo-Inositol:NAD+ 2-oxidoreductase (EC 1.1.1.18), encoded by 47715_._149_._peg_._705.
- ATP + Streptomycin <-> ADP + Streptomycin 6-phosphate in the cytosol. ATP:streptomycin 6-phosphotransferase (EC 2.7.1.72), encoded by 47715_._149_._peg_._821.
- ATP + D-Glucose <-> ADP + H+ + D-glucose-6-phosphate in the cytosol. ATP:D-glucose 6-phosphotransferase (EC 2.7.1.1, 2.7.1.2), encoded by 47715_._149_._peg_._1969.

Subsystem: Streptomycin biosynthesis